One subsystem of AGORA2 Streptococcus pneumoniae 2061617, a genome-scale metabolic model of Streptococcus pneumoniae 2061617, version 2.01: 20 reactions and 8 genes.

1. Amylomaltase (maltotriose), EC 2.4.1.25
   Maltose + maltotriose => D-glucose + Maltotetraose  (cytosol)
   Genes: AMCSP02_RS12755

2. beta-glucosidase (methyl-alpha-D-glucoside), EC 3.2.1.21
   H2O + alpha-Methyl-D-glucoside <=> D-glucose + methanol  (cytosol)
   Genes: AMCSP02_RS03570 or AMCSP02_RS04800

3. beta-glucosidase, EC 3.2.1.21
   H2O + beta-Methylglucoside <=> D-glucose + methanol  (cytosol)
   Genes: AMCSP02_RS04800 or AMCSP02_RS03570

4. Amylomaltase (maltotetraose), EC 2.4.1.25
   Maltose + Maltotetraose => D-glucose + maltopentaose  (cytosol)
   Genes: AMCSP02_RS12755

5. Amylomaltase (maltopentaose), EC 2.4.1.25
   Maltose + maltopentaose => D-glucose + Maltohexaose  (cytosol)
   Genes: AMCSP02_RS12755

6. Amylomaltase (maltohexaose), EC 2.4.1.25
   Maltose + Maltohexaose => D-glucose + maltoheptaose  (cytosol)
   Genes: AMCSP02_RS12755

7. Maltodextrin phosphorylase (maltoheptaose), EC 2.4.1.1
   maltoheptaose + phosphate <=> D-Glucose 1-phosphate + Maltohexaose  (cytosol)
   Genes: AMCSP02_RS12750

8. Maltodextrin phosphorylase (maltopentaose), EC 2.4.1.1
   maltopentaose + phosphate <=> D-Glucose 1-phosphate + Maltotetraose  (cytosol)
   Genes: AMCSP02_RS12750

9. Maltodextrin phosphorylase (maltohexaose), EC 2.4.1.1
   Maltohexaose + phosphate <=> D-Glucose 1-phosphate + maltopentaose  (cytosol)
   Genes: AMCSP02_RS12750

10. Alpha-Amylase, Extracellular (Glygn2 -> Glygn4)
   glycogen, structure 2 (glycogenin-1,6-{7[1,4-Glc], 4[1,4-Glc]}) + 8 H2O => 8 D-glucose + glycogen, structure 4 (glycogenin-1,6-{2[1,4-Glc], [1,4-Glc]})  (extracellular space)

11. Oligo-1, 6-Glucosidase (Glygn4 -> Glygn5), Extracellular
   glycogen, structure 4 (glycogenin-1,6-{2[1,4-Glc], [1,4-Glc]}) + H2O => D-glucose + glycogen, structure 5 (glycogenin-2[1,4-Glc])  (extracellular space)

12. Glucoamylase, Extracellular (Glygn5 -> Malt)
   glycogen, structure 5 (glycogenin-2[1,4-Glc]) + H2O => Tyr-194 of apo-glycogenin protein (primer for glycogen synthesis) + Maltose  (extracellular space)

13. 1,4-beta-D-Glucan glucohydrolase, EC 3.2.1.21
   cellobiose + H2O => 2 D-glucose  (cytosol)
   Genes: AMCSP02_RS03570 or AMCSP02_RS04800

14. beta-fructofuranosidase, EC 3.2.1.26
   H2O + Sucrose 6-phosphate => D-Fructose + D-Glucose 6-phosphate  (cytosol)

15. glycogen synthase (ADPGlc), EC 2.4.1.21
   ADP alpha-D-glucoside(2-) => ADP + Glycogen + H+  (cytosol)
   Genes: AMCSP02_RS08650

16. glycogen phosphorylase
   Glycogen + phosphate => D-Glucose 1-phosphate  (cytosol)
   Genes: AMCSP02_RS12750

17. Alpha-Glucosidase, EC 3.2.1.20
   H2O + Maltose => 2 D-glucose  (cytosol)
   Genes: AMCSP02_RS05010

18. maltose-6-phosphate hydrolase, EC 3.2.1.122
   H2O + Maltose 6-phosphate => D-Glucose 6-phosphate + D-glucose  (cytosol)

19. maltose O-acetyltransferase, EC 2.3.1.79
   Acetyl-CoA + Maltose <=> Acetyl-maltose + CoA  (cytosol)
   Genes: AMCSP02_RS14875

20. trehalose-6-phosphate hydrolase, EC 3.2.1.93
   H2O + alpha,alpha-Trehalose 6-phosphate => D-Glucose 6-phosphate + D-glucose  (cytosol)
   Genes: AMCSP02_RS11815

Subsystem: Starch and sucrose metabolism